AGORA2 Streptococcus pneumoniae 2061617: Arginine and proline metabolism
Organism: Streptococcus pneumoniae 2061617
13 reactions and 9 genes.

- 5-Deoxyadenosine + H2O -> 5-deoxyribose + Adenine in the cytosol. 5-deoxyadenosine nuclosidase, no gene assigned.
- S-Adenosyl-L-methionine + H+ -> S-Adenosylmethioninamine + CO2 in the cytosol. Adenosylmethionine Decarboxylase (EC 4.1.1.50), no gene assigned.
- L-arginine + H2O -> L-citrulline + Ammonium in the cytosol. Arginine deiminase (EC 3.5.3.6), encoded by AMCSP02_RS12960.
- L-arginine + H+ -> agmatinium(2+) + CO2 in the cytosol. arginine decarboxylase (EC 4.1.1.19), encoded by AMCSP02_RS07570.
- agmatinium(2+) + H2O -> N-Carbamoylputrescine + Ammonium in the cytosol. Agmantine deiminase (EC 3.5.3.12), encoded by AMCSP02_RS07595.
- ATP + CO2 + Ammonium <-> ADP + Carbamoyl phosphate + 2 H+ in the cytosol. Carbamate kinase (EC 2.7.2.2), encoded by AMCSP02_RS12970.
- 2-Oxoglutarate + erythro-4-hydroxy-L-glutamate(1-) -> 4-hydroxy-2-oxoglutarate(2-) + L-glutamate in the cytosol. L-Erythro-4-Hydroxyglutamate:2-Oxoglutarate Aminotransferase (EC 2.6.1.1), encoded by AMCSP02_RS10185.
- 4-hydroxy-2-oxoglutarate(2-) <-> glyoxylate + Pyruvate in the cytosol. 2-dehydro-3-deoxy-phosphogluconate aldolase (EC 4.1.2.14), encoded by AMCSP02_RS05025 and AMCSP02_RS05025.
- ATP + L-glutamate -> ADP + L-Glutamate 5-phosphate in the cytosol. glutamate 5-kinase (EC 2.7.2.11), encoded by 914130.3.925.peg.
- 5-Methylthioadenosine + H2O -> 5-Methylthio-D-ribose + Adenine in the cytosol. methylthioadenosine nucleosidase (EC 3.2.2.16), encoded by AMCSP02_RS07950 and AMCSP02_RS07950.
- 2-Oxoglutarate + Ornithine -> L-Glutamate 5-semialdehyde + L-glutamate in the cytosol. ornithine transaminase (EC 2.6.1.13), no gene assigned.
- NADP+ + L-proline <-> 1-Pyrroline-5-carboxylate + 2 H+ + NADPH in the cytosol. L-ProlineNADP+ 5-oxidoreductase (EC 1.5.1.2), encoded by AMCSP02_RS07655.
- NAD+ + L-proline -> 1-Pyrroline-5-carboxylate + 2 H+ + NADH in the cytosol. L-ProlineNAD+ 5-Oxidoreductase (EC 1.5.1.2, 1.5.99.8), encoded by AMCSP02_RS07655.